nitrate reduction V (assimilatory) in [Clostridium] innocuum
Subsystem of Clostridium_innocuum_HFG2 (aitorres2/Analysis-of-Metabolic-Interactions-in-a-Synthetic-Consortium-Including-Butyrogenic-Gut-Microbes), a genome-scale metabolic model of [Clostridium] innocuum. It holds 4 reactions and 5 genes.

1. L-Glutamate:NADP+ oxidoreductase (deaminating) (rxn00184_c0), EC 1.4.1.3
   H2O + L-Glutamate + NADP <-> H+ + NH3 + 2-Oxoglutarate + NADPH  (cytosol)
   Genes: (contig_4_24003_25301 or contig_58_89021_90349) and contig_58_238391_239773

2. L-Glutamate:ammonia ligase (ADP-forming) (rxn00187_c0), EC 6.3.1.2
   NH3 + ATP + L-Glutamate -> Phosphate + H+ + ADP + L-Glutamine  (cytosol)
   Genes: contig_3_165711_164452 or contig_58_85261_84059

3. glutamine synthetase, putative (rxn31278_c0), EC 6.3.1.2
   NH3 + ATP + Undecaprenyl-diphospho-N-acetylmuramoyl-(N-acetylglucosamine)-L-alanyl-D-glutamyl-L-lysyl-D-alanyl-D-alanine -> Phosphate + H+ + ADP + Undecaprenyl-diphospho-N-acetylmuramoyl-(N-acetylglucosamine)-L-alanyl-D-glutaminyl-L-lysyl-D-alanyl-D-alanine  (cytosol)
   Genes: contig_3_165711_164452 or contig_58_85261_84059

4. glutamine synthetase, putative (rxn31279_c0), EC 6.3.1.2
   NH3 + ATP + Undecaprenyl-diphospho-N-acetylmuramoyl--N-acetylglucosamine-L-ala-D-glu-meso-2-6-diaminopimeloyl-D-ala-D-ala -> Phosphate + H+ + ADP + Undecaprenyl-diphospho-N-acetylmuramoyl-(N-acetylglucosamine)-L-alanyl-D-glutaminyl-meso-2,6-diaminopimeloyl-D-alanyl-D-alanine  (cytosol)
   Genes: contig_3_165711_164452 or contig_58_85261_84059

Genes: contig_4_24003_25301, contig_58_89021_90349, contig_58_238391_239773, contig_3_165711_164452, contig_58_85261_84059